SRR9275288.asm1 (Gibbons-Lab/2021_microbiome_course_data): Redox Metabolism
Organism: an organism or community that the file does not name
3 reactions and 2 genes.
The model file names no subsystems; reactions are grouped by the subsystem or pathway that their identifiers have in BiGG, VMH, KEGG or MetaCyc, so a group may be only a fragment of its pathway.

1. Aldehyde dehydrogenase  formaldehyde  NAD (ALDD1), EC 1.2.1.46
   Formaldehyde + H2O + Nicotinamide adenine dinucleotide => Formate + 2 H+ + Nicotinamide adenine dinucleotide - reduced  (cytosol)
   Genes: k141_23_352
   Rhea 16425, 16426; KEGG R00604; MetaNetX MNXR95732

2. CMCBTFL
   Carboxymycobactin T (R=8 carbon, final carbon is carboxyl group) [cytosol] + Iron (Fe3+) [extracellular space] => Iron(III) chelated carboxymycobactin T (R=8 carbon, final carbon is carboxyl group) [cytosol]
   Genes: k141_24_111
   MetaNetX MNXR96798

3. CMCBTFU
   Iron(III) chelated carboxymycobactin T (R=8 carbon, final carbon is carboxyl group) => Carboxymycobactin T (R=8 carbon, final carbon is carboxyl group) + Iron (Fe3+) + H+  (cytosol)
   Genes: k141_24_111
   MetaNetX MNXR96799

Genes: k141_23_352, k141_24_111